ATP-driven transport in an organism or community that the file does not name
Subsystem of gapfilled (petemeng/metagenomics-best-practices), a genome-scale metabolic model of an organism or community that the file does not name. It holds 10 reactions and 6 genes.
The model file names no subsystems; reactions are grouped by the subsystem or pathway that their identifiers have in BiGG, VMH, KEGG or MetaCyc, so a group may be only a fragment of its pathway.

reaction | equation | compartment | EC | gene rule | PMID
L-arginine transport via ABC system | L-Arginine [extracellular space] + ATP [cytosol] + H2O [cytosol] => ADP [cytosol] + L-Arginine [cytosol] + H+ [cytosol] + Phosphate [cytosol] | several | 3.6.3.21 | SGB_008__k141_5657_3 | -
L-asparagine transport via ABC system | L-Asparagine [extracellular space] + ATP [cytosol] + H2O [cytosol] => ADP [cytosol] + L-Asparagine [cytosol] + H+ [cytosol] + Phosphate [cytosol] | several | - | SGB_008__k141_5657_3 | -
Glycine transport via ABC system | ATP [cytosol] + Glycine [extracellular space] + H2O [cytosol] => ADP [cytosol] + Glycine [cytosol] + H+ [cytosol] + Phosphate [cytosol] | several | - | SGB_008__k141_5657_3 | -
L-lysine transport via ABC system | ATP [cytosol] + H2O [cytosol] + L-Lysine [extracellular space] => ADP [cytosol] + H+ [cytosol] + L-Lysine [cytosol] + Phosphate [cytosol] | several | 3.6.3.21 | SGB_008__k141_5657_3 | -
NAabc | ATP [cytosol] + H2O [cytosol] + Sodium [extracellular space] => ADP [cytosol] + H+ [cytosol] + Sodium [cytosol] + Phosphate [cytosol] | several | - | SGB_008__k141_42045_10 | -
PHEabc | ATP [cytosol] + H2O [cytosol] + L-Phenylalanine [extracellular space] => ADP [cytosol] + H+ [cytosol] + L-Phenylalanine [cytosol] + Phosphate [cytosol] | several | - | SGB_008__k141_5657_3 | -
L-serine transport via ABC system | ATP [cytosol] + H2O [cytosol] + L-Serine [extracellular space] => ADP [cytosol] + H+ [cytosol] + Phosphate [cytosol] + L-Serine [cytosol] | several | - | SGB_008__k141_5657_3 | -
L-threonine transport via ABC system | ATP [cytosol] + H2O [cytosol] + L-Threonine [extracellular space] => ADP [cytosol] + H+ [cytosol] + Phosphate [cytosol] + L-Threonine [cytosol] | several | - | SGB_008__k141_5657_3 or (SGB_008__k141_48907_1 and SGB_008__k141_48907_2 and SGB_008__k141_48907_3 and SGB_008__k141_48907_4) | -
TRPabc | ATP [cytosol] + H2O [cytosol] + L-Tryptophan [extracellular space] => ADP [cytosol] + H+ [cytosol] + Phosphate [cytosol] + L-Tryptophan [cytosol] | several | - | SGB_008__k141_5657_3 | -
TYRabc | ATP [cytosol] + H2O [cytosol] + L-Tyrosine [extracellular space] => ADP [cytosol] + H+ [cytosol] + Phosphate [cytosol] + L-Tyrosine [cytosol] | several | - | SGB_008__k141_5657_3 | -

Genes: SGB_008__k141_5657_3, SGB_008__k141_42045_10, SGB_008__k141_48907_1, SGB_008__k141_48907_2, SGB_008__k141_48907_3, SGB_008__k141_48907_4